A KEGG organism pathway
Organism: Methanothermobacter sp. THM-2 (Prokaryotes > Archaea > Methanobacteriota > Methanothermobacter)
Projected from a reference pathway through KEGG orthologs, so not all of it need apply to this organism.
Only part of this genome's gene assignments is listed here.

Genes
* FZP68_00945: glycosyltransferase family 4 protein [K01000; EC 2.7.8.13]
* FZP68_05850: UDP-N-acetylglucosamine--N-acetylmuramyl-(pentapeptide) pyrophosphoryl-undecaprenol N-acetylglucosamine transferase [K02563; EC 2.4.1.227]

This pathway is Vancomycin resistance - Methanothermobacter sp. THM-2.
KEGG pathway metj01502
Class: Human Diseases > Drug resistance: antimicrobial

Vancomycin (VCM) is a glycopeptide antibiotic agent that inhibits the synthesis of peptidolgycan in the production of bacterial cell walls. It is active in most Gram-positive bacteria and acts by binding to the D-Ala-D-Ala C-terminus of pentapeptide, thus blocking the addition of subunits to the peptidoglycan backbone. The resistance to VCM was first described among enterococci in the late 1980s in Europe. Subsequently, vancomycin-resistant enteococci (VRE) have been observed in many countries. The genes encoding resistance are carried on plasmids that can tranfer themselves from cell to cell and on tranponsons that can jump from plamids to the chromosome. Up to now, at least six resistance operon types are characterized, namely VanA, VanB, VanC, VanD, VanE and VanG. The VanA and VanB operons are detected on plasmids or in the chromosome, whereas the rest are found in the chromosome. In addition, Streptomyces, which is non-pathogenic, non-glycopeptide-producing actinomycete, also shows high-level resistance to VCM. In Streptomyces, novel genes (vanK and vanJ) are characterized with no counterparts found in the resistance clusters of pathogenic bacteria. The expression of vancomycin resistance pathway is induced by the VanS-VanR two component system, and D-Ala-D-Lac or D-Ala-D-Ser dipsipeptides are formed in place of D-Ala-D-Ala dipeptide. Thus, VCM cannot bind to pentadepsipeptide[D-Lac] or pentadepsipeptide[D-Ser]. The D-Ala-D-Lac variation shows high levels of resistance to VCM, especially in VanA type, wheras the D-Ala-D-Ser variation shows low levels of resistance. The modified pepidoglycan can interact with cross-linking enzymes (PBPs), thus cell wall is successfully formed.
